Metabolic pathways - Trueperella bernardiae (part 1 of 4)
KEGG pathway tber01100
Organism: Trueperella bernardiae (Prokaryotes > Bacteria > Actinomycetota > Trueperella)
Genes are placed on KEGG's reference pathway by orthology. The organism may not use every step.
Only part of this genome's gene assignments is listed here.
Class: Pathway map

Fatty acid biosynthesis, elongation (module M00083, complete in this genome):
1) Acetyl-[acyl-carrier protein] + Malonyl-[acyl-carrier protein] <=> Acetoacetyl-[acp]. Acetyl-[acyl-carrier protein] + Malonyl-[acyl-carrier protein] <=> Acetoacetyl-[acp] + CO2 + Acyl-carrier protein (R04355, EC 2.3.1.-). Catalysed by fatty acid synthase, bacteria type: QPC17_02525.
2) Acetoacetyl-[acp] <=> (3R)-3-Hydroxybutanoyl-[acyl-carrier protein]. (3R)-3-Hydroxybutanoyl-[acyl-carrier protein] + NADP+ <=> Acetoacetyl-[acp] + NADPH + H+ (R04533, EC 2.3.1.-). Catalysed by fatty acid synthase, bacteria type: QPC17_02525.
3) (3R)-3-Hydroxybutanoyl-[acyl-carrier protein] <=> But-2-enoyl-[acyl-carrier protein]. (3R)-3-Hydroxybutanoyl-[acyl-carrier protein] <=> But-2-enoyl-[acyl-carrier protein] + H2O (R04428, EC 2.3.1.-). Catalysed by fatty acid synthase, bacteria type: QPC17_02525.
4) But-2-enoyl-[acyl-carrier protein] <=> Butyryl-[acp]. Butyryl-[acp] + NAD+ <=> But-2-enoyl-[acyl-carrier protein] + NADH + H+ (R04429, EC 2.3.1.-). Catalysed by fatty acid synthase, bacteria type: QPC17_02525.
5) Butyryl-[acp] + Malonyl-[acyl-carrier protein] <=> 3-Oxohexanoyl-[acp]. Butyryl-[acp] + Malonyl-[acyl-carrier protein] <=> 3-Oxohexanoyl-[acp] + CO2 + Acyl-carrier protein (R04952, EC 2.3.1.-). Catalysed by fatty acid synthase, bacteria type: QPC17_02525.
6) 3-Oxohexanoyl-[acp] <=> (3R)-3-Hydroxyhexanoyl-[acyl-carrier protein]. (3R)-3-Hydroxyhexanoyl-[acyl-carrier protein] + NADP+ <=> 3-Oxohexanoyl-[acp] + NADPH + H+ (R04953, EC 2.3.1.-). Catalysed by fatty acid synthase, bacteria type: QPC17_02525.
7) (3R)-3-Hydroxyhexanoyl-[acyl-carrier protein] <=> trans-Hex-2-enoyl-[acp]. (3R)-3-Hydroxyhexanoyl-[acyl-carrier protein] <=> trans-Hex-2-enoyl-[acp] + H2O (R04954, EC 2.3.1.-). Catalysed by fatty acid synthase, bacteria type: QPC17_02525.
8) trans-Hex-2-enoyl-[acp] <=> Hexanoyl-[acp]. Hexanoyl-[acp] + NAD+ <=> trans-Hex-2-enoyl-[acp] + NADH + H+ (R04955, EC 2.3.1.-). Catalysed by fatty acid synthase, bacteria type: QPC17_02525.
9) Hexanoyl-[acp] + Malonyl-[acyl-carrier protein] <=> 3-Oxooctanoyl-[acp]. Hexanoyl-[acp] + Malonyl-[acyl-carrier protein] <=> 3-Oxooctanoyl-[acp] + CO2 + Acyl-carrier protein (R04957, EC 2.3.1.-). Catalysed by fatty acid synthase, bacteria type: QPC17_02525.
10) 3-Oxooctanoyl-[acp] <=> (3R)-3-Hydroxyoctanoyl-[acyl-carrier protein]. (3R)-3-Hydroxyoctanoyl-[acyl-carrier protein] + NADP+ <=> 3-Oxooctanoyl-[acp] + NADPH + H+ (R04536, EC 2.3.1.-). Catalysed by fatty acid synthase, bacteria type: QPC17_02525.
11) (3R)-3-Hydroxyoctanoyl-[acyl-carrier protein] <=> trans-Oct-2-enoyl-[acp]. (3R)-3-Hydroxyoctanoyl-[acyl-carrier protein] <=> trans-Oct-2-enoyl-[acp] + H2O (R04537, EC 2.3.1.-). Catalysed by fatty acid synthase, bacteria type: QPC17_02525.
12) trans-Oct-2-enoyl-[acp] <=> Octanoyl-[acp]. Octanoyl-[acp] + NAD+ <=> trans-Oct-2-enoyl-[acp] + NADH + H+ (R04958, EC 2.3.1.-). Catalysed by fatty acid synthase, bacteria type: QPC17_02525.
13) Octanoyl-[acp] + Malonyl-[acyl-carrier protein] <=> 3-Oxodecanoyl-[acp]. Octanoyl-[acp] + Malonyl-[acyl-carrier protein] <=> 3-Oxodecanoyl-[acp] + CO2 + Acyl-carrier protein (R04960, EC 2.3.1.-). Catalysed by fatty acid synthase, bacteria type: QPC17_02525.
14) 3-Oxodecanoyl-[acp] <=> (3R)-3-Hydroxydecanoyl-[acyl-carrier protein]. (3R)-3-Hydroxydecanoyl-[acyl-carrier protein] + NADP+ <=> 3-Oxodecanoyl-[acp] + NADPH (R04534, EC 2.3.1.-). Catalysed by fatty acid synthase, bacteria type: QPC17_02525.
15) (3R)-3-Hydroxydecanoyl-[acyl-carrier protein] <=> trans-Dec-2-enoyl-[acp]. (3R)-3-Hydroxydecanoyl-[acyl-carrier protein] <=> trans-Dec-2-enoyl-[acp] + H2O (R04535, EC 2.3.1.-). Catalysed by fatty acid synthase, bacteria type: QPC17_02525.
16) trans-Dec-2-enoyl-[acp] <=> Decanoyl-[acp]. Decanoyl-[acp] + NAD+ <=> trans-Dec-2-enoyl-[acp] + NADH + H+ (R04961, EC 2.3.1.-). Catalysed by fatty acid synthase, bacteria type: QPC17_02525.
17) Decanoyl-[acp] + Malonyl-[acyl-carrier protein] <=> 3-Oxododecanoyl-[acp]. Decanoyl-[acp] + Malonyl-[acyl-carrier protein] <=> 3-Oxododecanoyl-[acp] + CO2 + Acyl-carrier protein (R04963, EC 2.3.1.-). Catalysed by fatty acid synthase, bacteria type: QPC17_02525.
18) 3-Oxododecanoyl-[acp] <=> (3R)-3-Hydroxydodecanoyl-[acyl-carrier protein]. (3R)-3-Hydroxydodecanoyl-[acyl-carrier protein] + NADP+ <=> 3-Oxododecanoyl-[acp] + NADPH + H+ (R04964, EC 2.3.1.-). Catalysed by fatty acid synthase, bacteria type: QPC17_02525.
19) (3R)-3-Hydroxydodecanoyl-[acyl-carrier protein] <=> trans-Dodec-2-enoyl-[acp]. (3R)-3-Hydroxydodecanoyl-[acyl-carrier protein] <=> trans-Dodec-2-enoyl-[acp] + H2O (R04965, EC 2.3.1.-). Catalysed by fatty acid synthase, bacteria type: QPC17_02525.
20) trans-Dodec-2-enoyl-[acp] <=> Dodecanoyl-[acyl-carrier protein]. Dodecanoyl-[acyl-carrier protein] + NAD+ <=> trans-Dodec-2-enoyl-[acp] + NADH + H+ (R04724, EC 2.3.1.-). Catalysed by fatty acid synthase, bacteria type: QPC17_02525.
21) Dodecanoyl-[acyl-carrier protein] + Malonyl-[acyl-carrier protein] <=> 3-Oxotetradecanoyl-[acp]. Dodecanoyl-[acyl-carrier protein] + Malonyl-[acyl-carrier protein] <=> 3-Oxotetradecanoyl-[acp] + CO2 + Acyl-carrier protein (R04726, EC 2.3.1.-). Catalysed by fatty acid synthase, bacteria type: QPC17_02525.
22) 3-Oxotetradecanoyl-[acp] <=> (3R)-3-Hydroxytetradecanoyl-[acyl-carrier protein]. (3R)-3-Hydroxytetradecanoyl-[acyl-carrier protein] + NADP+ <=> 3-Oxotetradecanoyl-[acp] + NADPH + H+ (R04566, EC 2.3.1.-). Catalysed by fatty acid synthase, bacteria type: QPC17_02525.
23) (3R)-3-Hydroxytetradecanoyl-[acyl-carrier protein] <=> trans-Tetradec-2-enoyl-[acp]. (3R)-3-Hydroxytetradecanoyl-[acyl-carrier protein] <=> trans-Tetradec-2-enoyl-[acp] + H2O (R04568, EC 2.3.1.-). Catalysed by fatty acid synthase, bacteria type: QPC17_02525.
24) trans-Tetradec-2-enoyl-[acp] <=> Tetradecanoyl-[acp]. Tetradecanoyl-[acp] + NAD+ <=> trans-Tetradec-2-enoyl-[acp] + NADH + H+ (R04966, EC 2.3.1.-). Catalysed by fatty acid synthase, bacteria type: QPC17_02525.
25) Tetradecanoyl-[acp] + Malonyl-[acyl-carrier protein] <=> 3-Oxohexadecanoyl-[acp]. Tetradecanoyl-[acp] + Malonyl-[acyl-carrier protein] <=> 3-Oxohexadecanoyl-[acp] + CO2 + Acyl-carrier protein (R04968, EC 2.3.1.-). Catalysed by fatty acid synthase, bacteria type: QPC17_02525.
26) 3-Oxohexadecanoyl-[acp] <=> (3R)-3-Hydroxypalmitoyl-[acyl-carrier protein]. (3R)-3-Hydroxypalmitoyl-[acyl-carrier protein] + NADP+ <=> 3-Oxohexadecanoyl-[acp] + NADPH + H+ (R04543, EC 2.3.1.-). Catalysed by fatty acid synthase, bacteria type: QPC17_02525.
27) (3R)-3-Hydroxypalmitoyl-[acyl-carrier protein] <=> trans-Hexadec-2-enoyl-[acp]. (3R)-3-Hydroxypalmitoyl-[acyl-carrier protein] <=> trans-Hexadec-2-enoyl-[acp] + H2O (R04544, EC 2.3.1.-). Catalysed by fatty acid synthase, bacteria type: QPC17_02525.
28) trans-Hexadec-2-enoyl-[acp] <=> Hexadecanoyl-[acp]. Hexadecanoyl-[acp] + NAD+ <=> trans-Hexadec-2-enoyl-[acp] + NADH + H+ (R04969, EC 2.3.1.-). Catalysed by fatty acid synthase, bacteria type: QPC17_02525.

Valine/isoleucine biosynthesis, pyruvate => valine / 2-oxobutanoate => isoleucine (module M00019, complete in this genome):
1) Pyruvate <=> (S)-2-Acetolactate. (S)-2-Acetolactate + CO2 <=> 2 Pyruvate (R00226, EC 2.2.1.6). Catalysed by acetolactate synthase I/II/III large subunit: QPC17_06365; acetolactate synthase I/III small subunit: ilvN (QPC17_06360).
2) (S)-2-Acetolactate <=> 3-Hydroxy-3-methyl-2-oxobutanoic acid (R05071, EC 1.1.1.86). Catalysed by ketol-acid reductoisomerase: ilvC (QPC17_06355).
3) 3-Hydroxy-3-methyl-2-oxobutanoic acid => (R)-2,3-Dihydroxy-3-methylbutanoate. (R)-2,3-Dihydroxy-3-methylbutanoate + NADP+ <=> 3-Hydroxy-3-methyl-2-oxobutanoic acid + NADPH + H+ (R04440, EC 1.1.1.86). Catalysed by ketol-acid reductoisomerase: ilvC.
  Alternative to steps 2-3: (S)-2-Acetolactate => (R)-2,3-Dihydroxy-3-methylbutanoate. (R)-2,3-Dihydroxy-3-methylbutanoate + NADP+ <=> (S)-2-Acetolactate + NADPH + H+ (R04439, EC 1.1.1.86). Catalysed by ketol-acid reductoisomerase: ilvC.
4) (R)-2,3-Dihydroxy-3-methylbutanoate <=> 3-Methyl-2-oxobutanoic acid. (R)-2,3-Dihydroxy-3-methylbutanoate <=> 3-Methyl-2-oxobutanoic acid + H2O (R04441, EC 4.2.1.9). Catalysed by dihydroxy-acid dehydratase: ilvD (QPC17_06380).
5) 3-Methyl-2-oxobutanoic acid <=> L-Valine. L-Valine + 2-Oxoglutarate <=> 3-Methyl-2-oxobutanoic acid + L-Glutamate (R01214, EC 2.6.1.42). Catalysed by branched-chain amino acid aminotransferase: QPC17_06340.
6) New starting compound: 2-Oxobutanoate <=> (S)-2-Aceto-2-hydroxybutanoate. Pyruvate + 2-Oxobutanoate <=> (S)-2-Aceto-2-hydroxybutanoate + CO2 (R08648, EC 2.2.1.6). Catalysed by acetolactate synthase I/II/III large subunit: QPC17_06365; acetolactate synthase I/III small subunit: ilvN.
7) (S)-2-Aceto-2-hydroxybutanoate <=> (R)-3-Hydroxy-3-methyl-2-oxopentanoate (R05069, EC 1.1.1.86). Catalysed by ketol-acid reductoisomerase: ilvC.
8) (R)-3-Hydroxy-3-methyl-2-oxopentanoate => (R)-2,3-Dihydroxy-3-methylpentanoate. (R)-2,3-Dihydroxy-3-methylpentanoate + NADP+ <=> (R)-3-Hydroxy-3-methyl-2-oxopentanoate + NADPH + H+ (R05068, EC 1.1.1.86). Catalysed by ketol-acid reductoisomerase: ilvC.
9) (R)-2,3-Dihydroxy-3-methylpentanoate <=> (S)-3-Methyl-2-oxopentanoic acid. (R)-2,3-Dihydroxy-3-methylpentanoate <=> (S)-3-Methyl-2-oxopentanoic acid + H2O (R05070, EC 4.2.1.9). Catalysed by dihydroxy-acid dehydratase: ilvD.
10) (S)-3-Methyl-2-oxopentanoic acid <=> L-Isoleucine. L-Isoleucine + 2-Oxoglutarate <=> (S)-3-Methyl-2-oxopentanoic acid + L-Glutamate (R02199, EC 2.6.1.42). Catalysed by branched-chain amino acid aminotransferase: QPC17_06340.

Glycolysis (Embden-Meyerhof pathway), glucose => pyruvate (module M00001, complete in this genome):
1) alpha-D-Glucose <=> alpha-D-Glucose 6-phosphate. ATP + alpha-D-Glucose <=> ADP + alpha-D-Glucose 6-phosphate (R01786, EC 2.7.1.2). Catalysed by glucokinase: QPC17_06915, QPC17_08035, QPC17_09320. Alternatively: Polyphosphate + alpha-D-Glucose <=> Polyphosphate + alpha-D-Glucose 6-phosphate (R02189, EC 2.7.1.63). Catalysed by polyphosphate glucokinase: QPC17_02120, QPC17_03690.
2) alpha-D-Glucose 6-phosphate <=> D-Fructose 6-phosphate (R13199, EC 5.3.1.9). Catalysed by glucose-6-phosphate isomerase: pgi (QPC17_02420).
3) D-Fructose 6-phosphate <=> D-Fructose 1,6-bisphosphate. ATP + D-Fructose 6-phosphate <=> ADP + D-Fructose 1,6-bisphosphate (R00756, EC 2.7.1.11). Catalysed by 6-phosphofructokinase 1: QPC17_02415; ATP-dependent phosphofructokinase / diphosphate-dependent phosphofructokinase: QPC17_04380.
4) D-Fructose 1,6-bisphosphate <=> Glycerone phosphate + D-Glyceraldehyde 3-phosphate (R01068, EC 4.1.2.13). Catalysed by fructose-bisphosphate aldolase, class II: fbaA (QPC17_07810).
5) Glycerone phosphate <=> D-Glyceraldehyde 3-phosphate. D-Glyceraldehyde 3-phosphate <=> Glycerone phosphate (R01015, EC 5.3.1.1). Catalysed by triosephosphate isomerase (TIM): tpiA (QPC17_04450).
6) D-Glyceraldehyde 3-phosphate <=> 3-Phospho-D-glyceroyl phosphate. D-Glyceraldehyde 3-phosphate + Orthophosphate + NAD+ <=> 3-Phospho-D-glyceroyl phosphate + NADH + H+ (R01061, EC 1.2.1.12). Catalysed by glyceraldehyde 3-phosphate dehydrogenase (phosphorylating): gap (QPC17_04460).
7) 3-Phospho-D-glyceroyl phosphate <=> 3-Phospho-D-glycerate. ATP + 3-Phospho-D-glycerate <=> ADP + 3-Phospho-D-glyceroyl phosphate (R01512, EC 2.7.2.3). Catalysed by phosphoglycerate kinase: QPC17_04455.
8) 3-Phospho-D-glycerate <=> 2-Phospho-D-glycerate. 2-Phospho-D-glycerate <=> 3-Phospho-D-glycerate (R01518, EC 5.4.2.11). Catalysed by 2,3-bisphosphoglycerate-dependent phosphoglycerate mutase: QPC17_08230.
9) 2-Phospho-D-glycerate <=> Phosphoenolpyruvate. 2-Phospho-D-glycerate <=> Phosphoenolpyruvate + H2O (R00658, EC 4.2.1.11). Catalysed by enolase 1/2/3: eno (QPC17_00995).
10) Phosphoenolpyruvate <=> Pyruvate. ATP + Pyruvate <=> ADP + Phosphoenolpyruvate (R00200, EC 2.7.1.40). Catalysed by pyruvate kinase: pyk (QPC17_04545).

Histidine biosynthesis, PRPP => histidine (module M00026, complete in this genome):
1) 5-Phospho-alpha-D-ribose 1-diphosphate <=> 1-(5-Phospho-D-ribosyl)-ATP. 1-(5-Phospho-D-ribosyl)-ATP + Diphosphate <=> ATP + 5-Phospho-alpha-D-ribose 1-diphosphate (R01071, EC 2.4.2.17). Catalysed by ATP phosphoribosyltransferase: hisG (QPC17_04300).
2) 1-(5-Phospho-D-ribosyl)-ATP <=> Phosphoribosyl-AMP. 1-(5-Phospho-D-ribosyl)-ATP + H2O <=> Phosphoribosyl-AMP + Diphosphate (R04035, EC 3.6.1.31). Catalysed by phosphoribosyl-ATP pyrophosphohydrolase: QPC17_04295.
3) Phosphoribosyl-AMP <=> 5-(5-Phospho-D-ribosylaminoformimino)-1-(5-phosphoribosyl)-imidazole-4-carboxamide. Phosphoribosyl-AMP + H2O <=> 5-(5-Phospho-D-ribosylaminoformimino)-1-(5-phosphoribosyl)-imidazole-4-carboxamide (R04037, EC 3.5.4.19). Catalysed by phosphoribosyl-AMP cyclohydrolase: hisI (QPC17_04570).
4) 5-(5-Phospho-D-ribosylaminoformimino)-1-(5-phosphoribosyl)-imidazole-4-carboxamide <=> N-(5'-Phospho-D-1'-ribulosylformimino)-5-amino-1-(5''-phospho-D-ribosyl)-4-imidazolecarboxamide (R04640, EC 5.3.1.16). Catalysed by phosphoribosyl isomerase A: priA (QPC17_05080).
5) N-(5'-Phospho-D-1'-ribulosylformimino)-5-amino-1-(5''-phospho-D-ribosyl)-4-imidazolecarboxamide <=> D-erythro-1-(Imidazol-4-yl)glycerol 3-phosphate. N-(5'-Phospho-D-1'-ribulosylformimino)-5-amino-1-(5''-phospho-D-ribosyl)-4-imidazolecarboxamide + L-Glutamine <=> D-erythro-1-(Imidazol-4-yl)glycerol 3-phosphate + 1-(5'-Phosphoribosyl)-5-amino-4-imidazolecarboxamide + L-Glutamate (R04558, EC 4.3.2.10). Catalysed by imidazole glycerol-phosphate synthase subunit HisF: hisF (QPC17_04575); imidazole glycerol-phosphate synthase subunit HisH: hisH (QPC17_05085).
6) D-erythro-1-(Imidazol-4-yl)glycerol 3-phosphate <=> 3-(Imidazol-4-yl)-2-oxopropyl phosphate. D-erythro-1-(Imidazol-4-yl)glycerol 3-phosphate <=> 3-(Imidazol-4-yl)-2-oxopropyl phosphate + H2O (R03457, EC 4.2.1.19). Catalysed by imidazoleglycerol-phosphate dehydratase: hisB (QPC17_05095).
7) 3-(Imidazol-4-yl)-2-oxopropyl phosphate <=> L-Histidinol phosphate. L-Histidinol phosphate + 2-Oxoglutarate <=> 3-(Imidazol-4-yl)-2-oxopropyl phosphate + L-Glutamate (R03243, EC 2.6.1.9). Catalysed by histidinol-phosphate aminotransferase: QPC17_05100, QPC17_09465.
8) L-Histidinol phosphate <=> L-Histidinol. L-Histidinol phosphate + H2O <=> L-Histidinol + Orthophosphate (R03013, EC 3.1.3.15). Catalysed by histidinol-phosphatase: hisN (QPC17_06965).
9) L-Histidinol <=> L-Histidinal. L-Histidinol + NAD+ <=> L-Histidinal + NADH + H+ (R03012, EC 1.1.1.23). Catalysed by histidinol dehydrogenase: hisD (QPC17_05105).
10) L-Histidinal <=> L-Histidine. L-Histidinal + H2O + NAD+ <=> L-Histidine + NADH + H+ (R01163, EC 1.1.1.23). Catalysed by histidinol dehydrogenase: hisD.

Deoxyribonucleotide biosynthesis, ADP/GDP/CDP/UDP => dATP/dGTP/dCTP/dUTP (module M00053, complete in this genome):
1) ADP <=> dADP. dADP + Thioredoxin disulfide + H2O <=> Thioredoxin + ADP (R02017, EC 1.17.4.1). Catalysed by ribonucleoside-diphosphate reductase alpha chain: nrdE (QPC17_00515), nrdE (QPC17_09035); ribonucleoside-diphosphate reductase beta chain: nrdF (QPC17_00510), nrdF (QPC17_09055).
2) dADP <=> dATP. ATP + dADP <=> ADP + dATP (R01137, EC 2.7.4.6). Catalysed by nucleoside-diphosphate kinase: ndk (QPC17_02885).
3) New starting compound: GDP <=> dGDP. dGDP + Thioredoxin disulfide + H2O <=> GDP + Thioredoxin (R02019, EC 1.17.4.1). Catalysed by ribonucleoside-diphosphate reductase alpha chain: nrdE; ribonucleoside-diphosphate reductase beta chain: nrdF.
4) dGDP <=> dGTP. ATP + dGDP <=> ADP + dGTP (R01857, EC 2.7.4.6). Catalysed by nucleoside-diphosphate kinase: ndk.
5) New starting compound: CDP <=> dCDP. dCDP + Thioredoxin disulfide + H2O <=> Thioredoxin + CDP (R02024, EC 1.17.4.1). Catalysed by ribonucleoside-diphosphate reductase alpha chain: nrdE; ribonucleoside-diphosphate reductase beta chain: nrdF.
6) dCDP <=> dCTP. ATP + dCDP <=> ADP + dCTP (R02326, EC 2.7.4.6). Catalysed by nucleoside-diphosphate kinase: ndk.
7) New starting compound: UDP <=> dUDP. dUDP + Thioredoxin disulfide + H2O <=> Thioredoxin + UDP (R02018, EC 1.17.4.1). Catalysed by ribonucleoside-diphosphate reductase alpha chain: nrdE; ribonucleoside-diphosphate reductase beta chain: nrdF.
8) dUDP <=> dUTP. ATP + dUDP <=> ADP + dUTP (R02331, EC 2.7.4.6). Catalysed by nucleoside-diphosphate kinase: ndk.

Lysine biosynthesis, DAP dehydrogenase pathway, aspartate => lysine (module M00526, complete in this genome):
1) L-Aspartate <=> 4-Phospho-L-aspartate. ATP + L-Aspartate <=> ADP + 4-Phospho-L-aspartate (R00480, EC 2.7.2.4). Catalysed by aspartate kinase: QPC17_00015.
2) 4-Phospho-L-aspartate <=> L-Aspartate 4-semialdehyde. L-Aspartate 4-semialdehyde + Orthophosphate + NADP+ <=> 4-Phospho-L-aspartate + NADPH + H+ (R02291, EC 1.2.1.11). Catalysed by aspartate-semialdehyde dehydrogenase: QPC17_00020.
3) L-Aspartate 4-semialdehyde <=> (2S,4S)-4-Hydroxy-2,3,4,5-tetrahydrodipicolinate. L-Aspartate 4-semialdehyde + Pyruvate <=> (2S,4S)-4-Hydroxy-2,3,4,5-tetrahydrodipicolinate + H2O (R10147, EC 4.3.3.7). Catalysed by 4-hydroxy-tetrahydrodipicolinate synthase: dapA (QPC17_03205), QPC17_06920.
4) (2S,4S)-4-Hydroxy-2,3,4,5-tetrahydrodipicolinate <=> 2,3,4,5-Tetrahydrodipicolinate. 2,3,4,5-Tetrahydrodipicolinate + NAD+ + H2O <=> (2S,4S)-4-Hydroxy-2,3,4,5-tetrahydrodipicolinate + NADH + H+ (R04198, EC 1.17.1.8). Catalysed by 4-hydroxy-tetrahydrodipicolinate reductase: dapB (QPC17_03190). Alternatively: 2,3,4,5-Tetrahydrodipicolinate + NADP+ + H2O <=> (2S,4S)-4-Hydroxy-2,3,4,5-tetrahydrodipicolinate + NADPH + H+ (R04199, EC 1.17.1.8). Catalysed by 4-hydroxy-tetrahydrodipicolinate reductase: dapB.
5) 2,3,4,5-Tetrahydrodipicolinate <=> L-2-Amino-6-oxoheptanedioate. L-2-Amino-6-oxoheptanedioate <=> 2,3,4,5-Tetrahydrodipicolinate + H2O (R04336). Non-enzymatic.
6) L-2-Amino-6-oxoheptanedioate <=> meso-2,6-Diaminoheptanedioate. meso-2,6-Diaminoheptanedioate + NADP+ + H2O <=> L-2-Amino-6-oxoheptanedioate + Ammonia + NADPH + H+ (R02755, EC 1.4.1.16). Catalysed by diaminopimelate dehydrogenase: QPC17_08610.
7) meso-2,6-Diaminoheptanedioate <=> L-Lysine. meso-2,6-Diaminoheptanedioate <=> L-Lysine + CO2 (R00451, EC 4.1.1.20). Catalysed by diaminopimelate decarboxylase: lysA (QPC17_06815).

Citrate cycle, first carbon oxidation, oxaloacetate => 2-oxoglutarate (module M00010, complete in this genome):
1) Oxaloacetate + Acetyl-CoA <=> Citrate. Citrate + CoA <=> Acetyl-CoA + H2O + Oxaloacetate (R00351, EC 2.3.3.1). Catalysed by citrate synthase: QPC17_01505.
2) Citrate <=> Isocitrate. Citrate <=> cis-Aconitate + H2O (R01325, EC 4.2.1.3). Catalysed by aconitate hydratase A / 2-methylisocitrate dehydratase: acnA (QPC17_03945). Then: Isocitrate <=> cis-Aconitate + H2O (R01900, EC 4.2.1.3). Catalysed by aconitate hydratase A / 2-methylisocitrate dehydratase: acnA. Alternatively: Citrate <=> Isocitrate (R01324, EC 4.2.1.3). Catalysed by aconitate hydratase A / 2-methylisocitrate dehydratase: acnA.
3) Isocitrate <=> 2-Oxoglutarate. Isocitrate + NADP+ <=> Oxalosuccinate + NADPH + H+ (R01899, EC 1.1.1.42). Catalysed by isocitrate dehydrogenase: QPC17_01410. Then: Oxalosuccinate <=> 2-Oxoglutarate + CO2 (R00268, EC 1.1.1.42). Catalysed by isocitrate dehydrogenase: QPC17_01410. Alternatively: Isocitrate + NADP+ <=> 2-Oxoglutarate + CO2 + NADPH + H+ (R00267, EC 1.1.1.42). Catalysed by isocitrate dehydrogenase: QPC17_01410.

Tryptophan biosynthesis, chorismate => tryptophan (module M00023, complete in this genome):
1) Chorismate <=> Anthranilate. Chorismate + Ammonia <=> Anthranilate + Pyruvate + H2O (R00985, EC 4.1.3.27). Catalysed by anthranilate synthase component I: QPC17_05380. Alternatively: Chorismate + L-Glutamine <=> Anthranilate + Pyruvate + L-Glutamate (R00986, EC 4.1.3.27). Catalysed by anthranilate synthase component I: QPC17_05380.
2) Anthranilate <=> N-(5-Phospho-D-ribosyl)anthranilate. N-(5-Phospho-D-ribosyl)anthranilate + Diphosphate <=> Anthranilate + 5-Phospho-alpha-D-ribose 1-diphosphate (R01073, EC 2.4.2.18). Catalysed by anthranilate phosphoribosyltransferase: trpD (QPC17_03800).
3) N-(5-Phospho-D-ribosyl)anthranilate <=> 1-(2-Carboxyphenylamino)-1-deoxy-D-ribulose 5-phosphate (R03509, EC 5.3.1.24). Catalysed by phosphoribosyl isomerase A: priA.
4) 1-(2-Carboxyphenylamino)-1-deoxy-D-ribulose 5-phosphate <=> Indoleglycerol phosphate. 1-(2-Carboxyphenylamino)-1-deoxy-D-ribulose 5-phosphate <=> Indoleglycerol phosphate + CO2 + H2O (R03508, EC 4.1.1.48). Catalysed by indole-3-glycerol phosphate synthase: trpC (QPC17_04565).
5) Indoleglycerol phosphate <=> L-Tryptophan. L-Serine + Indoleglycerol phosphate <=> L-Tryptophan + D-Glyceraldehyde 3-phosphate + H2O (R02722, EC 4.2.1.20). Catalysed by tryptophan synthase alpha chain: trpA (QPC17_04555); tryptophan synthase beta chain: trpB (QPC17_04560).

Threonine biosynthesis, aspartate => homoserine => threonine (module M00018, complete in this genome):
1) L-Aspartate <=> 4-Phospho-L-aspartate. Reaction R00480 (QPC17_00015), as in step 1 of module M00526.
2) 4-Phospho-L-aspartate <=> L-Aspartate 4-semialdehyde. Reaction R02291 (QPC17_00020), as in step 2 of module M00526.
3) L-Aspartate 4-semialdehyde <=> L-Homoserine. L-Homoserine + NAD+ <=> L-Aspartate 4-semialdehyde + NADH + H+ (R01773, EC 1.1.1.3). Catalysed by homoserine dehydrogenase: QPC17_06810. Alternatively: L-Homoserine + NADP+ <=> L-Aspartate 4-semialdehyde + NADPH + H+ (R01775, EC 1.1.1.3). Catalysed by homoserine dehydrogenase: QPC17_06810.
4) L-Homoserine <=> O-Phospho-L-homoserine. ATP + L-Homoserine <=> ADP + O-Phospho-L-homoserine (R01771, EC 2.7.1.39). Catalysed by homoserine kinase: thrB (QPC17_06800).
5) O-Phospho-L-homoserine <=> L-Threonine. O-Phospho-L-homoserine + H2O <=> L-Threonine + Orthophosphate (R01466, EC 4.2.3.1). Catalysed by threonine synthase: thrC (QPC17_06805).

Ornithine biosynthesis, glutamate => ornithine (module M00028, complete in this genome):
1) L-Glutamate <=> N-Acetyl-L-glutamate. Acetyl-CoA + L-Glutamate <=> CoA + N-Acetyl-L-glutamate (R00259, EC 2.3.1.1). Catalysed by glutamate N-acetyltransferase / amino-acid N-acetyltransferase: argJ (QPC17_04985).
2) N-Acetyl-L-glutamate <=> N-Acetyl-L-glutamate 5-phosphate. ATP + N-Acetyl-L-glutamate <=> ADP + N-Acetyl-L-glutamate 5-phosphate (R02649, EC 2.7.2.8). Catalysed by acetylglutamate kinase: argB (QPC17_04980).
3) N-Acetyl-L-glutamate 5-phosphate <=> N-Acetyl-L-glutamate 5-semialdehyde. N-Acetyl-L-glutamate 5-semialdehyde + Orthophosphate + NADP+ <=> N-Acetyl-L-glutamate 5-phosphate + NADPH + H+ (R03443, EC 1.2.1.38). Catalysed by N-acetyl-gamma-glutamyl-phosphate reductase: argC (QPC17_04990).
4) N-Acetyl-L-glutamate 5-semialdehyde <=> N-Acetylornithine. N-Acetylornithine + 2-Oxoglutarate <=> N-Acetyl-L-glutamate 5-semialdehyde + L-Glutamate (R02283, EC 2.6.1.11). Catalysed by acetylornithine/N-succinyldiaminopimelate aminotransferase: QPC17_04975.
5) N-Acetylornithine <=> L-Ornithine. N-Acetylornithine + L-Glutamate <=> L-Ornithine + N-Acetyl-L-glutamate (R02282, EC 2.3.1.35). Catalysed by glutamate N-acetyltransferase / amino-acid N-acetyltransferase: argJ.

Guanine ribonucleotide biosynthesis, IMP => GDP,GTP (module M00050, complete in this genome):
1) IMP <=> Xanthosine 5'-phosphate. IMP + NAD+ + H2O <=> Xanthosine 5'-phosphate + NADH + H+ (R01130, EC 1.1.1.205). Catalysed by IMP dehydrogenase: guaB (QPC17_02305), QPC17_02315.
2) Xanthosine 5'-phosphate <=> GMP. ATP + Xanthosine 5'-phosphate + Ammonia <=> AMP + Diphosphate + GMP (R01230, EC 6.3.5.2). Catalysed by GMP synthase (glutamine-hydrolysing): guaA (QPC17_02365), QPC17_04650. Alternatively: ATP + Xanthosine 5'-phosphate + L-Glutamine + H2O <=> AMP + Diphosphate + GMP + L-Glutamate (R01231, EC 6.3.5.2). Catalysed by GMP synthase (glutamine-hydrolysing): guaA, QPC17_04650.
3) GMP <=> GDP. ATP + GMP <=> ADP + GDP (R00332, EC 2.7.4.8). Catalysed by guanylate kinase: gmk (QPC17_04245).
4) GDP <=> GTP. ATP + GDP <=> ADP + GTP (R00330, EC 2.7.4.6). Catalysed by nucleoside-diphosphate kinase: ndk.

Citrate cycle, second carbon oxidation, 2-oxoglutarate => oxaloacetate (module M00011, complete in this genome):
1) 2-Oxoglutarate + Enzyme N6-(lipoyl)lysine => [Dihydrolipoyllysine-residue succinyltransferase] S-succinyldihydrolipoyllysine. 2-Oxoglutarate + Thiamin diphosphate <=> 3-Carboxy-1-hydroxypropyl-ThPP + CO2 (R00621, EC 1.2.4.2). Catalysed by multifunctional 2-oxoglutarate metabolism enzyme: QPC17_06870. Then: 3-Carboxy-1-hydroxypropyl-ThPP + Enzyme N6-(lipoyl)lysine <=> [Dihydrolipoyllysine-residue succinyltransferase] S-succinyldihydrolipoyllysine + Thiamin diphosphate (R03316, EC 1.2.4.2). Catalysed by multifunctional 2-oxoglutarate metabolism enzyme: QPC17_06870. Alternatively: 2-Oxoglutarate + Enzyme N6-(lipoyl)lysine <=> [Dihydrolipoyllysine-residue succinyltransferase] S-succinyldihydrolipoyllysine + CO2 (R01700, EC 1.2.4.2). Catalysed by multifunctional 2-oxoglutarate metabolism enzyme: QPC17_06870.
2) [Dihydrolipoyllysine-residue succinyltransferase] S-succinyldihydrolipoyllysine => Succinyl-CoA + Enzyme N6-(dihydrolipoyl)lysine. Succinyl-CoA + Enzyme N6-(dihydrolipoyl)lysine <=> CoA + [Dihydrolipoyllysine-residue succinyltransferase] S-succinyldihydrolipoyllysine (R02570, EC 2.3.1.61). Catalysed by multifunctional 2-oxoglutarate metabolism enzyme: QPC17_06870.
3) Enzyme N6-(dihydrolipoyl)lysine <=> Enzyme N6-(lipoyl)lysine. Enzyme N6-(dihydrolipoyl)lysine + NAD+ <=> Enzyme N6-(lipoyl)lysine + NADH + H+ (R07618, EC 1.8.1.4). Catalysed by dihydrolipoyl dehydrogenase: lpdA (QPC17_03745).
4) Succinyl-CoA <=> Succinate. ATP + Succinate + CoA <=> ADP + Orthophosphate + Succinyl-CoA (R00405, EC 6.2.1.5). Catalysed by succinyl-CoA synthetase alpha subunit: sucD (QPC17_02395); succinyl-CoA synthetase beta subunit: sucC (QPC17_02390).
5) Succinate <=> Fumarate. Quinone + Succinate <=> Hydroquinone + Fumarate (R02164, EC 1.3.5.1). Catalysed by succinate dehydrogenase flavoprotein subunit: QPC17_06505; succinate dehydrogenase cytochrome b subunit: QPC17_06510.
6) Fumarate <=> (S)-Malate. (S)-Malate <=> Fumarate + H2O (R01082, EC 4.2.1.2). Catalysed by fumarate hydratase, class I: QPC17_05355.
7) (S)-Malate <=> Oxaloacetate. (S)-Malate + NAD+ <=> Oxaloacetate + NADH + H+ (R00342, EC 1.1.1.37). Catalysed by malate dehydrogenase: QPC17_02435.

Pentose phosphate pathway, non-oxidative phase, fructose-6P => ribose-5P (module M00007, complete in this genome):
1) D-Fructose 6-phosphate + D-Glyceraldehyde 3-phosphate <=> D-Erythrose 4-phosphate + D-Xylulose 5-phosphate (R01067, EC 2.2.1.1). Catalysed by transketolase: tkt (QPC17_04425).
2) D-Erythrose 4-phosphate + D-Fructose 6-phosphate <=> Sedoheptulose 7-phosphate + D-Glyceraldehyde 3-phosphate. Sedoheptulose 7-phosphate + D-Glyceraldehyde 3-phosphate <=> D-Erythrose 4-phosphate + D-Fructose 6-phosphate (R08575, EC 2.2.1.2). Catalysed by transaldolase: tal (QPC17_04430).
3) Sedoheptulose 7-phosphate + D-Glyceraldehyde 3-phosphate <=> D-Ribose 5-phosphate + D-Xylulose 5-phosphate (R01641, EC 2.2.1.1). Catalysed by transketolase: tkt.
4) D-Xylulose 5-phosphate <=> D-Ribulose 5-phosphate. D-Ribulose 5-phosphate <=> D-Xylulose 5-phosphate (R01529, EC 5.1.3.1). Catalysed by ribulose-phosphate 3-epimerase: rpe (QPC17_04280).
5) D-Ribulose 5-phosphate <=> D-Ribose 5-phosphate. D-Ribose 5-phosphate <=> D-Ribulose 5-phosphate (R01056, EC 5.3.1.6). Catalysed by ribose 5-phosphate isomerase B: QPC17_07510.

Adenine ribonucleotide biosynthesis, IMP => ADP,ATP (module M00049, complete in this genome):
1) IMP <=> N6-(1,2-Dicarboxyethyl)-AMP. GTP + IMP + L-Aspartate <=> GDP + Orthophosphate + N6-(1,2-Dicarboxyethyl)-AMP (R01135, EC 6.3.4.4). Catalysed by adenylosuccinate synthase: QPC17_07800.
2) N6-(1,2-Dicarboxyethyl)-AMP <=> AMP. N6-(1,2-Dicarboxyethyl)-AMP <=> Fumarate + AMP (R01083, EC 4.3.2.2). Catalysed by adenylosuccinate lyase: purB (QPC17_09450).
3) AMP <=> ADP. ATP + AMP <=> 2 ADP (R00127, EC 2.7.4.3). Catalysed by adenylate kinase: QPC17_02060.
4) ADP <=> ATP. ATP + NDP <=> ADP + Nucleoside triphosphate (R00331, EC 2.7.4.6). Catalysed by nucleoside-diphosphate kinase: ndk.

Leucine biosynthesis, 2-oxoisovalerate => 2-oxoisocaproate (module M00432, complete in this genome):
1) 3-Methyl-2-oxobutanoic acid + Acetyl-CoA <=> alpha-Isopropylmalate. alpha-Isopropylmalate + CoA <=> Acetyl-CoA + 3-Methyl-2-oxobutanoic acid + H2O (R01213, EC 2.3.3.13). Catalysed by 2-isopropylmalate synthase: leuA (QPC17_05120), cimA (QPC17_06335).
2) alpha-Isopropylmalate => (2R,3S)-3-Isopropylmalate. alpha-Isopropylmalate <=> 2-Isopropylmaleate + H2O (R03968, EC 4.2.1.33). Catalysed by 3-isopropylmalate/(R)-2-methylmalate dehydratase large subunit: leuC (QPC17_05665); 3-isopropylmalate/(R)-2-methylmalate dehydratase small subunit: leuD (QPC17_05660). Then: (2R,3S)-3-Isopropylmalate <=> 2-Isopropylmaleate + H2O (R04001, EC 4.2.1.33). Catalysed by 3-isopropylmalate/(R)-2-methylmalate dehydratase large subunit: leuC; 3-isopropylmalate/(R)-2-methylmalate dehydratase small subunit: leuD.
